Homo sapiens (RyanYip-Kat/scCompass): Eicosanoid Metabolism
Organism: Homo sapiens
25 reactions and 24 genes.

reaction | equation | compartment | EC | gene rule | PMID
Arachidonate 12-lipoxygenase | Arachd c + O2 => 12HPET c | cytosol | - | ALOX12 | -
Arachidonate 12-lipoxygenase R | Arachd c + O2 => 12RHPET c | cytosol | 1.13.11.- | ALOX12B | -
Arachidonate 15-lipoxygenase | Arachd c + O2 => 15HPET c | cytosol | 1.13.11.33 | ALOX15B or ALOX15 | -
Arachidonate 5-lipoxygenase | Arachd c + O2 => 5HPET c | cytosol | 1.13.11.34 | ALOX5 | -
Arachidonate 5-lipoxygenase | 5HPET c => H2O + LeuktrA4 c | cytosol | 1.13.11.34 | ALOX5 | -
Leukotriene A-4 hydrolase | H2O + LeuktrA4 c => LeuktrB4 c | cytosol | 3.3.2.6 | LTA4H | -
Carbonyl reductase [NADPH] 1 | H+ + Nicotinamide adenine dinucleotide phosphate - reduced + Prostg1 c => Nicotinamide adenine dinucleotide phosphate + Prostge1 c | cytosol | 1.1.1.197 | CBR1 | -
Carbonyl reductase [NADPH] 1 | H+ + Nicotinamide adenine dinucleotide phosphate - reduced + Prostge2 c => Nicotinamide adenine dinucleotide phosphate + Prostgf2 c | cytosol | 1.1.1.189 | CBR1 | -
Leukotriene C4 carboxypeptidase | H2O + LeuktrC4 c <=> Glycine + LeuktrF4 c | cytosol | - | - | -
Leukotriene D4 dipeptidase | H2O + LeuktrD4 c <=> Glycine + LeuktrE4 c | cytosol | 3.4.14.6 | - | -
Gamma-glutamyltransferase | L-Glutamate + LeuktrE4 c <=> H2O + LeuktrF4 c | cytosol | 2.3.2.- | - | -
Leukotriene C4 synthase | Reduced glutathione + LeuktrA4 c => LeuktrC4 c | endoplasmic reticulum | 4.4.1.20 | MGST2 or LTC4S or LTC4S or MGST3 | -
Gamma-glutamyltransferase 5 | H2O + LeuktrC4 c <=> L-Glutamate + LeuktrD4 c | endoplasmic reticulum | 3.4.19.14 | GGT5 | -
Cytochrome P450 4B1 | Arachd c + H+ + Nicotinamide adenine dinucleotide phosphate - reduced + O2 => 12harachd r + H2O + Nicotinamide adenine dinucleotide phosphate | endoplasmic reticulum | - | CYP2F1 | -
Cytochrome p450 4F12/4F2 | Arachd c + H+ + Nicotinamide adenine dinucleotide phosphate - reduced + O2 => H2O + Nicotinamide adenine dinucleotide phosphate + Wharachd r | endoplasmic reticulum | - | CYP4F12 | -
Cytochrome p450 4F12/4F2 | H+ + LeuktrB4 c + Nicotinamide adenine dinucleotide phosphate - reduced + O2 => H2O + LeuktrB4woh r + Nicotinamide adenine dinucleotide phosphate | endoplasmic reticulum | - | CYP4F12 or CYP4F2 or CYP4F3 | -
Cytochrome p450 leukotriene B4 | LeuktrB4woh r + Nicotinamide adenine dinucleotide phosphate - reduced + 1.5 O2 => 2 H2O + LeuktrB4wcooh r + Nicotinamide adenine dinucleotide phosphate | endoplasmic reticulum | - | - | -
Cytochrome p450 4F8 | Arachd c + H+ + Nicotinamide adenine dinucleotide phosphate - reduced + O2 => 18harachd r + H2O + Nicotinamide adenine dinucleotide phosphate | endoplasmic reticulum | - | CYP4F8 | -
Prostaglandin G/H synthase | Arachd c + H+ + Nicotinamide adenine dinucleotide phosphate - reduced + 2 O2 => H2O + Nicotinamide adenine dinucleotide phosphate + Prostgh2 c | cytosol | - | PTGS2 or PTGS1 | -
Prostaglandin-H2 D-isomerase [Precursor] | Prostgh2 c <=> Prostgd2 c | cytosol | 5.3.99.2 | PTGDS or HPGDS | -
Prostaglandin G/H synthase | Arachd c + H+ + Nicotinamide adenine dinucleotide phosphate - reduced + 2 O2 => H2O + Nicotinamide adenine dinucleotide phosphate + Prostgh2 c | endoplasmic reticulum | - | PTGS2 or PTGS1 | -
Prostaglandin-H2 D-isomerase [Precursor] | Prostgh2 c <=> Prostgd2 c | endoplasmic reticulum | 5.3.99.2 | PTGDS or HPGDS | -
Prostaglandin E synthase | Prostgh2 c <=> Prostge2 c | endoplasmic reticulum | 5.3.99.3 | PTGES or PTGES or PTGES2 or PTGES2 or PTGES2 or PTGES2 | -
Prostaglandin I2 synthase | Prostgh2 c <=> Prostgi2 c | endoplasmic reticulum | 5.3.99.4 | PTGIS | -
Thromboxane-A synthase | Prostgh2 c => Txa2 c | endoplasmic reticulum | 5.3.99.5 | TBXAS1 | -